Pathway: Folate biosynthesis - Janthinobacterium sp. B9-8
KEGG pathway jab00790
Organism: Janthinobacterium sp. B9-8 (Prokaryotes > Bacteria > Betaproteobacteria > Janthinobacterium)
Genes are placed on KEGG's reference pathway by orthology. The organism may not use every step.
Class: Metabolism > Metabolism of cofactors and vitamins

Tetrahydrofolate biosynthesis, GTP => THF (module M00126, complete in this genome)
Step 1: GTP => Formamidopyrimidine nucleoside triphosphate. GTP + H2O <=> Formamidopyrimidine nucleoside triphosphate (R00428, EC 3.5.4.16). Catalysed by GTP cyclohydrolase IB: VN23_20825.
Step 2: Formamidopyrimidine nucleoside triphosphate => 2,5-Diaminopyrimidine nucleoside triphosphate. Formamidopyrimidine nucleoside triphosphate + H2O <=> 2,5-Diaminopyrimidine nucleoside triphosphate + Formate (R05046, EC 3.5.4.16). Catalysed by GTP cyclohydrolase IB: VN23_20825.
Step 3: 2,5-Diaminopyrimidine nucleoside triphosphate <=> 2,5-Diamino-6-(5'-triphosphoryl-3',4'-trihydroxy-2'-oxopentyl)-amino-4-oxopyrimidine (R05048, EC 3.5.4.16). Catalysed by GTP cyclohydrolase IB: VN23_20825.
Step 4: 2,5-Diamino-6-(5'-triphosphoryl-3',4'-trihydroxy-2'-oxopentyl)-amino-4-oxopyrimidine => 7,8-Dihydroneopterin 3'-triphosphate. 7,8-Dihydroneopterin 3'-triphosphate + H2O <=> 2,5-Diamino-6-(5'-triphosphoryl-3',4'-trihydroxy-2'-oxopentyl)-amino-4-oxopyrimidine (R04639, EC 3.5.4.16). Catalysed by GTP cyclohydrolase IB: VN23_20825.
Step 5: 7,8-Dihydroneopterin 3'-triphosphate => Dihydroneopterin phosphate. 7,8-Dihydroneopterin 3'-triphosphate + H2O <=> Dihydroneopterin phosphate + Diphosphate (R04638, EC 3.6.1.67). Catalysed by dihydroneopterin triphosphate diphosphatase: VN23_08270.
Step 6: Dihydroneopterin phosphate => 7,8-Dihydroneopterin. Reaction R04621. No gene is listed for this step.
Alternative to steps 5-6: 7,8-Dihydroneopterin 3'-triphosphate => 7,8-Dihydroneopterin. 7,8-Dihydroneopterin 3'-triphosphate + 3 H2O <=> 7,8-Dihydroneopterin + 3 Orthophosphate (R04620, EC 3.1.3.1). Catalysed by alkaline phosphatase: VN23_12075, VN23_12080; alkaline phosphatase D: VN23_03420.
Step 7: 7,8-Dihydroneopterin => 6-(Hydroxymethyl)-7,8-dihydropterin. 7,8-Dihydroneopterin <=> Glycolaldehyde + 6-(Hydroxymethyl)-7,8-dihydropterin (R03504, EC 4.1.2.25). Catalysed by 7,8-dihydroneopterin aldolase/epimerase/oxygenase: VN23_03060.
Step 8: 6-(Hydroxymethyl)-7,8-dihydropterin => 6-Hydroxymethyl-7,8-dihydropterin diphosphate. ATP + 6-(Hydroxymethyl)-7,8-dihydropterin <=> AMP + 6-Hydroxymethyl-7,8-dihydropterin diphosphate (R03503, EC 2.7.6.3). Catalysed by 2-amino-4-hydroxy-6-hydroxymethyldihydropteridine diphosphokinase: VN23_00075.
Step 9: From the product of step 7: 6-(Hydroxymethyl)-7,8-dihydropterin => Dihydropteroate. 6-(Hydroxymethyl)-7,8-dihydropterin + 4-Aminobenzoate <=> Dihydropteroate + H2O (R03066, EC 2.5.1.15). Catalysed by dihydropteroate synthase: VN23_13120.
Step 10: From the product of step 8: 6-Hydroxymethyl-7,8-dihydropterin diphosphate => Dihydropteroate. 6-Hydroxymethyl-7,8-dihydropterin diphosphate + 4-Aminobenzoate <=> Diphosphate + Dihydropteroate (R03067, EC 2.5.1.15). Catalysed by dihydropteroate synthase: VN23_13120.
Step 11: Dihydropteroate => Dihydrofolate. ATP + Dihydropteroate + L-Glutamate <=> ADP + Orthophosphate + Dihydrofolate (R02237, EC 6.3.2.12, 6.3.2.17). Catalysed by dihydrofolate synthase / folylpolyglutamate synthase: VN23_06805.
Step 12: Dihydrofolate <=> Tetrahydrofolate. Tetrahydrofolate + NAD+ <=> Dihydrofolate + NADH + H+ (R00936, EC 1.5.1.3). Catalysed by dihydrofolate reductase: VN23_05780. Alternatively: Tetrahydrofolate + NADP+ <=> Dihydrofolate + NADPH + H+ (R00939, EC 1.5.1.3). Catalysed by dihydrofolate reductase: VN23_05780.

PreQ1 biosynthesis, GTP => 7-Aminomethyl-7-deazaguanine (module M00988, complete in this genome)
Step 1: GTP => Formamidopyrimidine nucleoside triphosphate. Reaction R00428 (VN23_20825), as in step 1 of module M00126.
Step 2: Formamidopyrimidine nucleoside triphosphate => 2,5-Diaminopyrimidine nucleoside triphosphate. Reaction R05046 (VN23_20825), as in step 2 of module M00126.
Step 3: 2,5-Diaminopyrimidine nucleoside triphosphate => 2,5-Diamino-6-(5'-triphosphoryl-3',4'-trihydroxy-2'-oxopentyl)-amino-4-oxopyrimidine. Reaction R05048 (VN23_20825), as in step 3 of module M00126.
Step 4: 2,5-Diamino-6-(5'-triphosphoryl-3',4'-trihydroxy-2'-oxopentyl)-amino-4-oxopyrimidine => 7,8-Dihydroneopterin 3'-triphosphate. Reaction R04639 (VN23_20825), as in step 4 of module M00126.
Step 5: 7,8-Dihydroneopterin 3'-triphosphate => 6-Carboxy-5,6,7,8-tetrahydropterin. 7,8-Dihydroneopterin 3'-triphosphate + H2O <=> 6-Carboxy-5,6,7,8-tetrahydropterin + Acetaldehyde + Triphosphate (R09959, EC 4.1.2.50). Catalysed by 6-pyruvoyltetrahydropterin/6-carboxytetrahydropterin synthase: VN23_19590.
Step 6: 6-Carboxy-5,6,7,8-tetrahydropterin => 7-Carboxy-7-carbaguanine. 6-Carboxy-5,6,7,8-tetrahydropterin <=> 7-Carboxy-7-carbaguanine + Ammonia (R10002, EC 4.3.99.3). Catalysed by 7-carboxy-7-deazaguanine synthase: VN23_17465.
Step 7: 7-Carboxy-7-carbaguanine => 7-Cyano-7-carbaguanine. 2 ATP + Ammonia + 7-Carboxy-7-carbaguanine <=> 2 AMP + 2 Diphosphate + 7-Cyano-7-carbaguanine (R09978, EC 6.3.4.20). Catalysed by 7-cyano-7-deazaguanine synthase: VN23_17480.
Step 8: 7-Cyano-7-carbaguanine => 7-Aminomethyl-7-carbaguanine. 7-Aminomethyl-7-carbaguanine + 2 NADP+ <=> 7-Cyano-7-carbaguanine + 2 NADPH + 2 H+ (R07605, EC 1.7.1.13). Catalysed by 7-cyano-7-deazaguanine reductase: VN23_04135.

Molybdenum cofactor biosynthesis, GTP => molybdenum cofactor (module M00880, complete in this genome)
Step 1: GTP => (8S)-3',8-Cyclo-7,8-dihydroguanosine 5'-triphosphate. GTP + S-Adenosyl-L-methionine + Reduced acceptor <=> (8S)-3',8-Cyclo-7,8-dihydroguanosine 5'-triphosphate + 5'-Deoxyadenosine + L-Methionine + Acceptor (R09394, EC 4.1.99.22). Catalysed by GTP 3',8-cyclase: VN23_08025.
Step 2: (8S)-3',8-Cyclo-7,8-dihydroguanosine 5'-triphosphate => Precursor Z. (8S)-3',8-Cyclo-7,8-dihydroguanosine 5'-triphosphate + H2O <=> Precursor Z + Diphosphate (R11372, EC 4.6.1.17). Catalysed by cyclic pyranopterin monophosphate synthase: moaC (VN23_18230).
Step 3: Precursor Z => Molybdopterin. Precursor Z + 2 Thiocarboxy-[sulfur-carrier protein] <=> Molybdopterin + 2 Sulfur-carrier protein (R09395, EC 2.8.1.12). Catalysed by molybdopterin synthase catalytic subunit: VN23_18225.
Step 4: Molybdopterin => Adenylated molybdopterin. ATP + Molybdopterin <=> Diphosphate + Adenylated molybdopterin (R09726, EC 2.7.7.75). Catalysed by molybdopterin adenylyltransferase: mogA (VN23_05655).
Step 5: Adenylated molybdopterin => Molybdoenzyme molybdenum cofactor. Adenylated molybdopterin + Molybdate <=> Molybdoenzyme molybdenum cofactor + AMP + H2O (R09735, EC 2.10.1.1). Catalysed by molybdopterin molybdotransferase: VN23_18210.

Further reactions
GTP => 2,5-Diamino-6-(5-phospho-D-ribosylamino)pyrimidin-4(3H)-one. GTP + 4 H2O <=> Formate + 2,5-Diamino-6-(5-phospho-D-ribosylamino)pyrimidin-4(3H)-one + 2 Orthophosphate (R00425, EC 3.5.4.25). Catalysed by 3,4-dihydroxy 2-butanone 4-phosphate synthase / GTP cyclohydrolase II: VN23_07090.
7,8-Dihydroneopterin 3'-triphosphate => 6-Pyruvoyltetrahydropterin. 7,8-Dihydroneopterin 3'-triphosphate <=> 6-Pyruvoyltetrahydropterin + Triphosphate (R04286, EC 4.2.3.12). Catalysed by 6-pyruvoyltetrahydropterin/6-carboxytetrahydropterin synthase: VN23_19590.
7,8-Dihydroneopterin => 7,8-Dihydroxanthopterin. 7,8-Dihydroneopterin + Oxygen <=> 7,8-Dihydroxanthopterin + Formate + Glycolaldehyde (R11037, EC 1.13.11.81). Catalysed by 7,8-dihydroneopterin aldolase/epimerase/oxygenase: VN23_03060.
7,8-Dihydroneopterin <=> 7,8-Dihydromonapterin (R11073, EC 5.1.99.8). Catalysed by 7,8-dihydroneopterin aldolase/epimerase/oxygenase: VN23_03060.
Dihydrofolate <=> Folate. Dihydrofolate + NAD+ <=> Folate + NADH + H+ (R02235, EC 1.5.1.3). Catalysed by dihydrofolate reductase: VN23_05780.
Folate => Tetrahydrofolate. Tetrahydrofolate + 2 NAD+ <=> Folate + 2 NADH + 2 H+ (R00937, EC 1.5.1.3). Catalysed by dihydrofolate reductase: VN23_05780.
Tetrahydrofolate <=> THF-L-glutamate. ATP + Tetrahydrofolate + L-Glutamate <=> ADP + Orthophosphate + THF-L-glutamate (R00942, EC 6.3.2.17). Catalysed by dihydrofolate synthase / folylpolyglutamate synthase: VN23_06805.
Folate => Tetrahydrofolate. Tetrahydrofolate + 2 NADP+ <=> Folate + 2 NADPH + 2 H+ (R00940, EC 1.5.1.3). Catalysed by dihydrofolate reductase: VN23_05780.
Dihydrofolate <=> Folate. Dihydrofolate + NADP+ <=> Folate + NADPH + H+ (R02236, EC 1.5.1.3). Catalysed by dihydrofolate reductase: VN23_05780.
Tetrahydrobiopterin => 4a-Hydroxytetrahydrobiopterin. L-Phenylalanine + Tetrahydrobiopterin + Oxygen <=> L-Tyrosine + 4a-Hydroxytetrahydrobiopterin (R07211, EC 1.14.16.1). Catalysed by phenylalanine-4-hydroxylase: VN23_08240.
4a-Hydroxytetrahydrobiopterin => Dihydrobiopterin. 4a-Hydroxytetrahydrobiopterin <=> Dihydrobiopterin + H2O (R04734, EC 4.2.1.96). Catalysed by 4a-hydroxytetrahydrobiopterin dehydratase: VN23_13265.
7,8-Dihydrobiopterin => Tetrahydrobiopterin. Tetrahydrobiopterin + NADP+ <=> 7,8-Dihydrobiopterin + NADPH + H+ (R11765, EC 1.5.1.3, 1.5.1.33). Catalysed by dihydrofolate reductase: VN23_05780; pteridine reductase: VN23_19545.
4-Amino-4-deoxychorismate => 4-Aminobenzoate. 4-Amino-4-deoxychorismate <=> 4-Aminobenzoate + Pyruvate (R05553, EC 4.1.3.38). Catalysed by 4-amino-4-deoxychorismate lyase: VN23_14885.
Biopterin => Tetrahydrobiopterin. Tetrahydrobiopterin + 2 NADP+ <=> Biopterin + 2 NADPH + 2 H+ (R01812, EC 1.5.1.33). Catalysed by pteridine reductase: VN23_19545.
Biopterin => 7,8-Dihydrobiopterin. 7,8-Dihydrobiopterin + NADP+ <=> Biopterin + NADPH + H+ (R12644, EC 1.5.1.33). Catalysed by pteridine reductase: VN23_19545.
Chorismate => 4-Amino-4-deoxychorismate. Chorismate + 2 L-Glutamine + H2O <=> 4-Amino-4-deoxychorismate + 2 L-Glutamate + Ammonia (R12939, EC 2.6.1.123). Catalysed by 4-amino-4-deoxychorismate synthase (2-amino-4-deoxychorismate-forming) component I: VN23_14890.
THF-polyglutamate <=> THF-polyglutamate. ATP + THF-polyglutamate(n) + L-Glutamate <=> ADP + Orthophosphate + THF-polyglutamate(n+1) (R04241, EC 6.3.2.17). Catalysed by dihydrofolate synthase / folylpolyglutamate synthase: VN23_06805.

Modules complete in this genome
Tetrahydrofolate biosynthesis, GTP => THF (M00126)
Molybdenum cofactor biosynthesis, GTP => molybdenum cofactor (M00880)
PreQ1 biosynthesis, GTP => 7-Aminomethyl-7-deazaguanine (M00988)
